A KEGG organism pathway
Organism: Streptomyces sp. RPA4-5 (Prokaryotes > Bacteria > Actinomycetota > Streptomyces)
Genes are placed on KEGG's reference pathway by orthology. The organism may not use every step.
Only part of this genome's gene assignments is listed here.

Genes
- mmuM (HEP86_34585): homocysteine S-methyltransferase [K00547; EC 2.1.1.10]
- metH (HEP86_09270): methionine synthase [K00548; EC 2.1.1.13]
- HEP86_04860: thymidylate synthase [K00560; EC 2.1.1.45]
- HEP86_25235: glycine hydroxymethyltransferase [K00600; EC 2.1.2.1]
- HEP86_27585: glycine hydroxymethyltransferase [K00600; EC 2.1.2.1]
- HEP86_28120: glycine hydroxymethyltransferase [K00600; EC 2.1.2.1]
- HEP86_17285: 5-formyltetrahydrofolate cyclo-ligase [K01934; EC 6.3.3.2]

This pathway is Folate transport and metabolism - Streptomyces sp. RPA4-5.
KEGG pathway srpa04981
Class: Organismal Systems > Digestive system
